Fatty acid synthesis in an organism or community that the file does not name
Subsystem of SRR9274990.asm1 (Gibbons-Lab/2021_microbiome_course_data), a genome-scale metabolic model of an organism or community that the file does not name. It holds 4 reactions and 1 gene.
The model file names no subsystems; reactions are grouped by the subsystem or pathway that their identifiers have in BiGG, VMH, KEGG or MetaCyc, so a group may be only a fragment of its pathway.

1. Fatty acid biosynthesis (n-C14:1) (FASC141ACP)
   Dodecanoyl-ACP (n-C12:0ACP) + 2 H+ + Malonyl-[acyl-carrier protein] + Nicotinamide adenine dinucleotide phosphate - reduced -> Acyl carrier protein + CO2 + H2O + Nicotinamide adenine dinucleotide phosphate + Cis-tetradec-7-enoyl-[acyl-carrier protein] (n-C14:1)  (cytosol)

2. B-ketoacyl synthetase (octadecanoate) (KAS13), EC 2.3.1.41
   Acetyl-CoA + 23 H+ + 8 Malonyl CoA + 16 Nicotinamide adenine dinucleotide phosphate - reduced -> 8 CO2 + 9 Coenzyme A + 7 H2O + 16 Nicotinamide adenine dinucleotide phosphate + Octadecanoate (n-C18:0)  (cytosol)
   Genes: k141_59_40

3. B-ketoacyl synthetase (n-C18:1) (KAS17)
   Acetyl-CoA + 22 H+ + 8 Malonyl CoA + 15 Nicotinamide adenine dinucleotide phosphate - reduced -> 8 CO2 + 9 Coenzyme A + 7 H2O + 15 Nicotinamide adenine dinucleotide phosphate + Octadecenoate (n-C18:1)  (cytosol)
   Genes: k141_59_40

4. B-ketoacyl synthetase (n-C16:1) (KAS7)
   Acetyl-CoA + 19 H+ + 7 Malonyl CoA + 13 Nicotinamide adenine dinucleotide phosphate - reduced -> 7 CO2 + 8 Coenzyme A + 6 H2O + Hexadecenoate (n-C16:1) + 13 Nicotinamide adenine dinucleotide phosphate  (cytosol)
   Genes: k141_59_40